One subsystem of Lactobacillus rhamnosus strain Lrh24 (Tjmoutinho/Lactobacillus), a genome-scale metabolic model of Lacticaseibacillus rhamnosus: 9 reactions and 18 genes.
The model file names no subsystems; reactions are grouped by the subsystem or pathway that their identifiers have in BiGG, VMH, KEGG or MetaCyc, so a group may be only a fragment of its pathway.

- NADPH + H+ + L-Sorbose 1P <=> NADP + Sorbitol 6-phosphate in the cytosol. rxn02313 (EC 1.1.1.-), encoded by 47715_._162_._peg_._1046.
- ATP + L-Fucose <=> ADP + H+ + L-Fucose 1-phosphate in the cytosol. ATP:6-deoxy-L-galactose 1-phosphotransferase (EC 2.7.1.52), encoded by 47715_._162_._peg_._2265 or 47715_._162_._peg_._972.
- ATP + D-Fructose <=> ADP + H+ + D-fructose-1-phosphate in the cytosol. ATP:D-fructose 1-phosphotransferase (EC 2.7.1.3), encoded by 47715_._162_._peg_._1022.
- ATP + D-fructose-1-phosphate <=> ADP + H+ + D-fructose-1,6-bisphosphate in the cytosol. ATP:D-fructose-1-phosphate 6-phosphotransferase (EC 2.7.1.56), encoded by ((47715_._162_._peg_._2265 or 47715_._162_._peg_._972) and (47715_._162_._peg_._2299 or 47715_._162_._peg_._2603)) or 47715_._162_._peg_._2313.
- D-fructose-1-phosphate <=> Glycerone-phosphate + D-Glyceraldehyde in the cytosol. D-Fructose 1-phosphate D-glyceraldehyde-3-phosphate-lyase (EC 4.1.2.13), encoded by 47715_._162_._peg_._1038 or 47715_._162_._peg_._1971 or 47715_._162_._peg_._2006 or 47715_._162_._peg_._778.
- L-Rhamnulose 1-phosphate <=> Glycerone-phosphate + L-Lactaldehyde in the cytosol. L-Rhamnulose-1-phosphate lactaldehyde-lyase (EC 4.1.2.19), encoded by (47715_._162_._peg_._2622 or 47715_._162_._peg_._646) or 47715_._162_._peg_._790.
- L-Rhamnose <=> L-Rhamnulose in the cytosol. L-Rhamnose ketol-isomerase (EC 5.3.1.14), encoded by 47715_._162_._peg_._2623 or 47715_._162_._peg_._2623.
- ATP + L-Rhamnulose <=> ADP + H+ + L-Rhamnulose 1-phosphate in the cytosol. ATP:L-rhamnulose 1-phosphotransferase (EC 2.7.1.5), encoded by 47715_._162_._peg_._2625 or 47715_._162_._peg_._1054.
- D-mannose-6-phosphate <=> D-Mannose1-phosphate in the cytosol. D-Mannose 6-phosphate 1,6-phosphomutase (EC 5.4.2.8), encoded by 47715_._162_._peg_._505.

Genes: 47715_._162_._peg_._2265, 47715_._162_._peg_._972, 47715_._162_._peg_._2299, 47715_._162_._peg_._2603, 47715_._162_._peg_._2313, 47715_._162_._peg_._2625, 47715_._162_._peg_._1054, 47715_._162_._peg_._1046, 47715_._162_._peg_._1022, 47715_._162_._peg_._1038, 47715_._162_._peg_._1971, 47715_._162_._peg_._2006, 47715_._162_._peg_._778, 47715_._162_._peg_._2623, 47715_._162_._peg_._2622, 47715_._162_._peg_._646, 47715_._162_._peg_._790, 47715_._162_._peg_._505

Subsystem: Fructose and mannose metabolism